One subsystem of 2702.168 (emmamglass/Gardnerella_Pangenome), a genome-scale metabolic model of Gardnerella vaginalis: 19 reactions and 25 genes.
The model file names no subsystems; reactions are grouped by the subsystem or pathway that their identifiers have in BiGG, VMH, KEGG or MetaCyc, so a group may be only a fragment of its pathway.
Gene identifiers with a prefix, such as gvg:HMPREF0421_20797, appear to be sequence matches in KEGG and can belong to other species.

reaction | equation | compartment | EC | gene rule | PMID
Polyphosphate:D-glucose 6-phosphotransferase | beta-D-Glucose => beta-D-Glucose 6-phosphate | cytosol | 2.7.1.63 | gvg:HMPREF0421_20797 | -
Glucokinase | ATP + beta-D-Glucose <=> ADP + H+ + beta-D-Glucose 6-phosphate | cytosol | 2.7.1.1, 2.7.1.2 | pmo:Pmob_0855 or gvg:HMPREF0421_20174 or gvg:HMPREF0421_20897 | -
Glucose-6-Phosphate Isomerase | D-glucose-6-phosphate <=> beta-D-Glucose 6-phosphate | cytosol | 5.1.3.15, 5.3.1.9 | gvh:HMPREF9231_0314 | -
Glucose-6-Phosphate Isomerase | beta-D-Glucose 6-phosphate <=> D-fructose-6-phosphate | cytosol | 5.3.1.9 | gvh:HMPREF9231_0314 | -
ALCOHOL-DEHYDROG-RXN | Ethanol + NAD <=> Acetaldehyde + NADH + H+ | cytosol | 1.1.1.1, 1.1.1.71 | gvg:HMPREF0421_20841 or gvh:HMPREF9231_0240 | -
1,6-Diphosphofructose aldolase | 1,6-di-O-phosphonato-beta-D-fructofuranose <=> Glycerone-phosphate + Glyceraldehyde3-phosphate | cytosol | 4.1.2.13 | gvg:HMPREF0421_20056 | -
Triosephosphate Isomerase | Glyceraldehyde3-phosphate <=> Glycerone-phosphate | cytosol | 5.3.1.1 | gvg:HMPREF0421_20768 | -
3-phosphoglyceraldehyde dehydrogenase | NAD + Phosphate + Glyceraldehyde3-phosphate <=> NADH + H+ + 1,3-Bisphospho-D-glycerate | cytosol | 1.2.1.12, 1.2.1.59 | gvg:HMPREF0421_21168 | -
3-PGK | ATP + 3-Phosphoglycerate <=> 1,3-Bisphospho-D-glycerate + ADP | cytosol | 2.7.2.3 | gvg:HMPREF0421_20767 or dsd:GD606_04755 | -
2-Phospho-D-glycerate 2,3-phosphomutase | 3-Phosphoglycerate <=> 2-Phospho-D-glycerate | cytosol | 5.4.2.1, 5.4.2.11, 5.4.2.12 | gvg:HMPREF0421_20538 or agf:ET445_09960 or mib:UY43_C0001G0586 or bths:CNY62_11350 or bcho:BcFMB_06125 | -
14-3-2-protein | 2-Phospho-D-glycerate <=> H2O + Phosphoenolpyruvate | cytosol | 4.2.1.11 | gvg:HMPREF0421_20718 | -
ATP:pyruvate 2-O-phosphotransferase | ADP + Phosphoenolpyruvate + H+ <=> ATP + Pyruvate | cytosol | 2.7.1.40 | gvg:HMPREF0421_20976 | -
pyruvate dehydrogenase E1 component alpha subunit | Pyruvate + TPP + H+ => CO2 + 2-Hydroxyethyl-ThPP | cytosol | 1.2.4.1, 2.2.1.6, 4.1.1.1 | gvg:HMPREF0421_20896 | -
(S)-Lactate:NAD+ oxidoreductase | L-Lactate + NAD <=> NADH + Pyruvate + H+ | cytosol | 1.1.1.27 | gvg:HMPREF0421_20527 or gva:HMPREF0424_0663 | -
Alpha-D-Glucose-1-Phosphate Phosphohydrolase | H2O + Glucose-1-phosphate => Phosphate + ALPHA-D-GLUCOSE | cytosol | 3.1.3.10 | gvh:HMPREF9231_1023 | -
Polyphosphate:D-glucose 6-phosphotransferase | ALPHA-D-GLUCOSE => 6-O-phosphonato-alpha-D-glucopyranose | cytosol | 2.7.1.63 | gvg:HMPREF0421_20797 | -
ATP:alpha-D-glucose 6-phosphotransferase | ATP + ALPHA-D-GLUCOSE <=> ADP + H+ + 6-O-phosphonato-alpha-D-glucopyranose | cytosol | 2.7.1.1, 2.7.1.2 | pmo:Pmob_0855 or gvg:HMPREF0421_20174 or gvg:HMPREF0421_20897 | -
RXN-6182 | 6-O-phosphonato-alpha-D-glucopyranose <=> 6-O-phosphonato-beta-D-fructofuranose | cytosol | 5.3.1.9 | gvh:HMPREF9231_0314 | -
Phosphoglucomutase | Glucose-1-phosphate <=> D-glucose-6-phosphate | cytosol | 5.4.2.2, 5.4.2.5 | stur:STURON_00823 or gva:HMPREF0424_0298 | -

Subsystem: Glycolysis / Gluconeogenesis